One subsystem of Zymomonas mobilis ZM4 (cnapy-org/CNApy-projects), a genome-scale metabolic model of Zymomonas mobilis: 4 reactions and 5 genes.
The model file names no subsystems; reactions are grouped by the subsystem or pathway that their identifiers have in BiGG, VMH, KEGG or MetaCyc, so a group may be only a fragment of its pathway.

reaction | equation | compartment | EC | gene rule | PMID
citrate synthase | H2O;Water + Acetyl-CoA; Acetyl coenzyme A + Oxaloacetate; Oxalacetic acid; Oxaloacetic acid; 2-Oxobutanedioic acid; 2-Oxosuccinic acid; keto-Oxaloacetate → CoA; Coenzyme A; CoA-SH + H+;Hydron + Citrate; Citric acid; 2-Hydroxy-1,2,3-propanetricarboxylic acid; 2-Hydroxytricarballylic acid | cytoplasm | 2.3.3.1 | Q5NL23 | -
succinyl-CoA synthetase alpha AND beta subunit | ADP; Adenosine 5'-diphosphate + Orthophosphate; Phosphate; Phosphoric acid; Orthophosphoric acid + Succinyl-CoA; Succinyl coenzyme A ⇌ ATP; Adenosine 5'-triphosphate + CoA; Coenzyme A; CoA-SH + Succinate; Succinic acid; Butanedionic acid; Ethylenesuccinic acid | cytoplasm | 6.2.1.5 | Q5NQ14 and Q5NMF5 | -
succinate dehydrogenase or fumarate reductase, cytochrome b subunit | Succinate; Succinic acid; Butanedionic acid; Ethylenesuccinic acid + Ubiquinone; Coenzyme Q; CoQ; Q ⇌ Fumarate; Fumaric acid; trans-Butenedioic acid + Ubiquinol; QH2; CoQH2 | cytoplasm | 1.3.5.1 | Q5NQ12 | -
fumarate hydratase, class I | H2O;Water + Fumarate; Fumaric acid; trans-Butenedioic acid ⇌ (S)-Malate; L-Malate; L-Apple acid; L-Malic acid; L-2-Hydroxybutanedioic acid; Malate; Malic acid | cytoplasm | 4.2.1.2 | Q5NMX9 | -

Subsystem: Citrate cycle (TCA cycle)